983706.0 (lanl/friendlyNets): Valine, leucine and isoleucine biosynthesis
Organism: Bifidobacterium reuteri
12 reactions and 11 genes.
The model file names no subsystems; reactions are grouped by the subsystem or pathway that their identifiers have in BiGG, VMH, KEGG or MetaCyc, so a group may be only a fragment of its pathway.

reaction | equation | compartment | EC | gene rule | PMID
rxn03435_c0: (R)-2,3-Dihydroxy-3-methylpentanoate:NADP+ oxidoreductase (isomerizing) | 2,3-Dihydroxy-3-methylvalerate + NADP ⇌ (R)-3-Hydroxy-3-methyl-2-oxopentanoate + NADPH + H+ | cytosol | 1.1.1.86 | WP_094667944.1 or WP_044089467.1 | -
rxn00904_c0: L-Valine:pyruvate aminotransferase | L-Valine + Pyruvate ⇌ L-Alanine + 3-Methyl-2-oxobutanoate | cytosol | 2.6.1.66 | WP_150336039.1 | -
rxn00902_c0: acetyl-CoA:3-methyl-2-oxobutanoate C-acetyltransferase (thioester-hydrolysing, carboxymethyl-forming) | H2O + Acetyl-CoA + 3-Methyl-2-oxobutanoate → 2-Isopropylmalate + CoA + H+ | cytosol | 2.3.3.13, 4.1.3.12 | WP_140489620.1 | -
rxn02789_c0: 2-Isopropylmalate hydro-lyase | 2-Isopropylmalate ⇌ H2O + 2-Isopropylmaleate | cytosol | 4.2.1.33 | WP_150335517.1 or (WP_150335517.1 and WP_140490039.1) or WP_140490039.1 | -
rxn02811_c0: 3-Isopropylmalate hydro-lyase | 3-Isopropylmalate ⇌ 2-Isopropylmaleate + H2O | cytosol | 4.2.1.33 | WP_150335517.1 or (WP_150335517.1 and WP_140490039.1) or WP_140490039.1 | -
rxn03062_c0: 3-Isopropylmalate:NAD+ oxidoreductase | NAD + 3-Isopropylmalate ⇌ 2-isopropyl-3-oxosuccinate + NADH + H+ | cytosol | 1.1.1.85 | WP_150335751.1 | -
rxn01208_c0: 2-Oxo-4-methyl-3-carboxypentanoate decarboxylation | H+ + 2-isopropyl-3-oxosuccinate → CO2 + 4MOP | cytosol | - | - | -
rxn03437_c0: (R)-2,3-Dihydroxy-3-methylpentanoate hydro-lyase | 2,3-Dihydroxy-3-methylvalerate → H2O + 3MOP | cytosol | 4.2.1.9 | WP_044088688.1 | -
rxn00735_c0: (2R,3S)-3-methylmalate:NAD+ oxidoreductase | NADH + CO2 + 2-Oxobutyrate ⇌ D-erythro-3-Methylmalate + NAD | cytosol | 1.1.1.85 | WP_150335751.1 | -
rxn03068_c0: (R)-2,3-Dihydroxy-3-methylbutanoate:NADP+ oxidoreductase (isomerizing) | NADP + 2,3-Dihydroxy-isovalerate ⇌ 2-Oxo-3-hydroxyisovalerate + NADPH + H+ | cytosol | 1.1.1.86 | WP_094667944.1 or WP_044089467.1 | -
rxn08043_c0: pyruvate:2-oxobutanoate acetaldehydetransferase (decarboxylating) | Pyruvate + H+ + 2-Oxobutyrate → 2-Aceto-2-hydroxybutanoate + CO2 | cytosol | 2.2.1.6 | WP_044089592.1 or WP_150335507.1 or WP_044089593.1 | -
rxn03436_c0: (S)-2-Aceto-2-hydroxybutanoate:NADP+ oxidoreductase (isomerizing) | 2-Aceto-2-hydroxybutanoate → (R)-3-Hydroxy-3-methyl-2-oxopentanoate | cytosol | 1.1.1.86, 5.4.99.3 | - | -

Genes: WP_140489620.1, WP_094667944.1, WP_044089467.1, WP_150336039.1, WP_150335517.1, WP_140490039.1, WP_150335751.1, WP_044088688.1, WP_044089592.1, WP_150335507.1, WP_044089593.1